One subsystem of AGORA 1.03 Bacteroides xylanisolvens SD CC 1b, a genome-scale metabolic model of Bacteroides xylanisolvens SD CC 1b: 15 reactions and 12 genes.

1. L-aspartate oxidase, EC 1.4.3.16, 1.4.3.2
   L-aspartate(1-) + Water + O2 -> Hydrogen peroxide + Ammonium + Oxaloacetate  (cytosol)
   Genes: 702447.3.peg.4707

2. L-aspartate oxidase, EC 1.5.99
   L-aspartate(1-) + Fumarate -> proton + Iminoaspartate + Succinate  (cytosol)

3. quinolinate synthase, EC 2.5.1.72
   Dihydroxyacetone phosphate + Iminoaspartate -> 2 Water + hydrogenphosphate + quinolinate(2-)  (cytosol)
   Genes: 702447.3.peg.1043

4. Nicotinate-Nucleotide Diphosphorylase (Carboxylating), EC 2.4.2.19
   2 proton + 5-Phospho-alpha-D-ribose 1-diphosphate + quinolinate(2-) -> carbon dioxide + Nicotinate D-ribonucleotide + Diphosphate  (cytosol)
   Genes: 702447.3.peg.3957

5. Nicotinate-Nucleotide Adenylyltransferase, EC 2.7.7.1, 2.7.7.18
   ATP + proton + Nicotinate D-ribonucleotide -> Deamino-NAD+ + Diphosphate  (cytosol)
   Genes: 702447.3.peg.2774

6. NAD synthase (nh3), EC 6.3.1.5, 6.3.5.1
   ATP + Deamino-NAD+ + Ammonium -> AMP + proton + Nicotinamide adenine dinucleotide + Diphosphate  (cytosol)
   Genes: 702447.3.peg.3006

7. NAD Synthase (Glutamine-Hydrolysing), EC 6.3.5.1
   ATP + Deamino-NAD+ + L-glutamine + Water -> AMP + L-glutamate(1-) + proton + Nicotinamide adenine dinucleotide + Diphosphate  (cytosol)
   Genes: 702447.3.peg.3006

8. Nicotinate D-Ribonucleotide Phosphohydrolase, EC 3.1.3.-, 3.1.3.5
   Water + Nicotinate D-ribonucleotide -> Nicotinate D-ribonucleoside + hydrogenphosphate  (cytosol)
   Genes: 702447.3.peg.3728 or (702447.3.peg.4397 and 702447.3.peg.4398)

9. nucleotide phosphatase, EC 2.4.2.1
   proton + Nicotinate + alpha-D-Ribose 1-phosphate <-> Nicotinate D-ribonucleoside + hydrogenphosphate  (cytosol)
   Genes: 702447.3.peg.3184 or 702447.3.peg.4130

10. L-aspartate oxidase, EC 1.4.3.16
   L-aspartate(1-) + O2 -> Hydrogen peroxide + proton + Iminoaspartate  (cytosol)
   Genes: 702447.3.peg.4707

11. L-aspartate oxidase
   L-aspartate(1-) + FMN -> Reduced FMN + proton + Iminoaspartate  (cytosol)
   Genes: 702447.3.peg.4707

12. NAD Kinase, EC 2.7.1.23
   ATP + Nicotinamide adenine dinucleotide -> ADP + proton + Nicotinamide adenine dinucleotide phosphate  (cytosol)
   Genes: 702447.3.peg.1022

13. NAD kinase (dTTP), EC 2.7.1.23
   dTTP + Nicotinamide adenine dinucleotide -> dTDP + proton + Nicotinamide adenine dinucleotide phosphate  (cytosol)
   Genes: 702447.3.peg.1022

14. NAPRTase, EC 2.4.2.11
   proton + Nicotinate + 5-Phospho-alpha-D-ribose 1-diphosphate -> Nicotinate D-ribonucleotide + Diphosphate  (cytosol)
   Genes: 702447.3.peg.3792

15. Purine-Nucleoside Phosphorylase, EC 2.4.2, 2.4.2.1
   hydrogenphosphate + N-Ribosylnicotinamide <-> proton + Nicotinamide + alpha-D-Ribose 1-phosphate  (cytosol)
   Genes: 702447.3.peg.3184 or 702447.3.peg.4130

Subsystem: NAD metabolism